Nitrogen metabolism in Ruminococcus sp. CAG:382
Subsystem of 1262957.0 (lanl/friendlyNets), a genome-scale metabolic model of Ruminococcus sp. CAG:382. It holds 4 reactions and 2 genes.
The model file names no subsystems; reactions are grouped by the subsystem or pathway that their identifiers have in BiGG, VMH, KEGG or MetaCyc, so a group may be only a fragment of its pathway.

reaction | equation | compartment | EC | gene rule | PMID
ammonium-hydroxide:NADP+ oxidoreductase | Nitrite + 3 NADH + 5 H+ -> 2 H2O + 3 NAD + NH3 | cytosol | 1.6.6.-, 1.7.1.15, 1.7.1.4 | CDD01920.1 or CDD01918.1 | -
Nitrite reductase (NAD(P)H) | 3 NADPH + 5 H+ + Nitrite -> 2 H2O + 3 NADP + NH3 | cytosol | 1.7.1.4 | CDD01920.1 or CDD01918.1 | -
carbamate hydro-lyase | Carbamate + 2 H+ -> CO2 + NH3 | cytosol | 3.5.1.110, 4.2.1.104 | - | -
ammonia:ferricytochrome-c oxidoreductase | 6 Cytochrome c2+ + 8 H+ + Nitrite -> 6 Cytochrome c3+ + 2 H2O + NH3 | cytosol | 1.7.2.2 | - | -

Genes: CDD01920.1, CDD01918.1